alkane biosynthesis I in an organism or community that the file does not name
Subsystem of BO (cumbof/muODE), a genome-scale metabolic model of an organism or community that the file does not name. It holds 4 reactions and 1 gene.

1. myristate-[acyl-carrier-protein] ligase (rxn08014_c0), EC 6.2.1.20
   ATP + ACP + Myristic acid -> H+ + AMP + PPi + Myristoyl-ACP  (cytosol)
   Genes: CP012938_1_3602
   MetaNetX MNXR117985

2. laurate-[acyl-carrier-protein] ligase (rxn08020_c0), EC 6.2.1.20
   ATP + ACP + ddca -> H+ + AMP + PPi + Dodecanoyl-ACP  (cytosol)
   Genes: CP012938_1_3602
   MetaNetX MNXR117984

3. acyl-[acyl-carrier-protein] synthetase  (n-C10:0) (rxn08021_c0), EC 6.2.1.20
   ATP + ACP + Decanoate -> H+ + AMP + PPi + Decanoyl-ACP  (cytosol)
   Genes: CP012938_1_3602

4. acyl-[acyl-carrier-protein] synthetase  (n-C8:0) (rxn08022_c0), EC 6.2.1.20
   ATP + ACP + octanoate -> H+ + AMP + PPi + Octanoyl-ACP  (cytosol)
   Genes: CP012938_1_3602
   MetaNetX MNXR121825